One subsystem of 1263762.3 (emmamglass/PATHGENN), a genome-scale metabolic model of Mycoplasmoides pneumoniae 85084: 3 reactions and 3 genes.
The model file names no subsystems; reactions are grouped by the subsystem or pathway that their identifiers have in BiGG, VMH, KEGG or MetaCyc, so a group may be only a fragment of its pathway.
The model names genes by KEGG entries, such as mpn:MPN533. These are probably homologs, not this organism's own genes.

- Propionate + ATP <-> Propionyl phosphate + ADP in the cytosol. ATP:propanoate phosphotransferase (EC 2.7.2.1, 2.7.2.15), encoded by mpn:MPN533.
- Propionyl-CoA + Phosphate <-> CoA + Propionyl phosphate in the cytosol. PTAALT-RXN (EC 2.3.1.-, 2.3.1.222, 2.3.1.8), encoded by mpj:MPNE_0501.
- 2-Hydroxybutyrate + NAD <-> 2-Oxobutyrate + NADH + H+ in the cytosol. 2-Hydroxybutyrate:NAD+ oxidoreductase (EC 1.1.1.27), encoded by mpn:MPN674.

Genes: mpn:MPN533, mpn:MPN674, mpj:MPNE_0501

Subsystem: Propanoate metabolism